Glutathione metabolism - Streptomyces sp. SCPE 10
KEGG pathway stsc00480
Organism: Streptomyces sp. SCPE 10
Derived from the reference map by orthology, which does not show that the pathway is active here.
Only part of this genome's gene assignments is listed here.
Class: Metabolism > Metabolism of other amino acids

Reactions:
* L-Glutamate => gamma-L-Glutamyl-L-cysteine. ATP + L-Glutamate + L-Cysteine <=> ADP + Orthophosphate + gamma-L-Glutamyl-L-cysteine (R00894, EC 6.3.2.2). Catalysed by glutamate---cysteine ligase: egtA (ACSP97_32100).
* 5-Oxoproline => L-Glutamate. ATP + 5-Oxoproline + 2 H2O <=> ADP + Orthophosphate + L-Glutamate (R00251, EC 3.5.2.9). Catalysed by 5-oxoprolinase (ATP-hydrolysing): ACSP97_06985.
* NADP+ => NADPH. 6-Phospho-D-gluconate + NADP+ <=> D-Ribulose 5-phosphate + CO2 + NADPH + H+ (R01528, EC 1.1.1.44). Catalysed by 6-phosphogluconate dehydrogenase: gnd (ACSP97_18045), gnd (ACSP97_29665), gndA (ACSP97_31880).
